Fatty acid biosynthesis in Escherichia coli H120
Subsystem of AGORA2 Escherichia coli H120, a genome-scale metabolic model of Escherichia coli H120, version 2.01. It holds 3 reactions and 2 genes.

1. 3-Hydroxy-OPC4-CoA :NAD+ Oxidoreductase
   3-Hydroxy-OPC4-CoA + NAD+ ⇌ 3-Oxo-OPC4-CoA + H+ + NADH  (cytosol)
   Genes: EREG_RS06010 or EREG_RS01835

2. 3-Hydroxy-OPC6-CoA:NAD+ Oxidoreductase
   3-Hydroxy-OPC6-CoA + NAD+ ⇌ 3-Oxo-OPC6-CoA + H+ + NADH  (cytosol)
   Genes: EREG_RS06010 or EREG_RS01835

3. 3-Hydroxy-OPC8-CoA:NAD+ Oxidoreductase
   3-Hydroxy-OPC8-CoA + NAD+ ⇌ 3-Oxo-OPC8-CoA + H+ + NADH  (cytosol)
   Genes: EREG_RS06010 or EREG_RS01835

Genes: EREG_RS06010, EREG_RS01835